AGORA2 Streptococcus agalactiae str Gottschalk 992B: Pyrimidine catabolism
Organism: Streptococcus agalactiae str Gottschalk 992B
12 reactions and 13 genes.

reaction | equation | compartment | EC | gene rule | PMID
ATP:2-deoxy-5-hydroxymethylcytidine-5-diphosphate phosphotransferase | 2-Deoxy-5-hydroxymethylcytidine-5-diphosphate + ATP <-> 2-Deoxy-5-hydroxymethylcytidine-5-triphosphate + ADP | cytosol | - | WP_000438314.1 | -
dCMP deaminase irreversible | dCMP + Water + proton -> dUMP + Ammonium | cytosol | - | SAG0214_RS119540 | -
5-Nucleotidase (dUMP) | dUMP + Water -> Deoxyuridine + hydrogenphosphate | cytosol | 3.1.3.5, 3.1.3.89 | SAG0214_RS116020 | -
dCTP aminohydrolase (dUMP-forming) | dCTP + 2 Water -> dUMP + Ammonium + Diphosphate | cytosol | - | WP_000526762.1 or SAG0214_RS113440 | -
DUTP Diphosphatase | dUTP + Water -> dUMP + proton + Diphosphate | cytosol | 3.6.1.-, 3.6.1.23, 3.6.1.9 | (WP_000049186.1 or SAG0214_RS115135) or (WP_000905327.1 or SAG0214_RS115270) | -
5-Nucleotidase (UMP) | Water + UMP -> hydrogenphosphate + Uridine | cytosol | 3.1.3.5 | SAG0214_RS116020 | -
Pyrimidine-Nucleoside Phosphorylase (Uracil) | hydrogenphosphate + Uridine <-> alpha-D-Ribose 1-phosphate + uracil | cytosol | 2.4.2.2, 2.4.2.3 | SAG0214_RS119290 or udp [WP_001182060.1] or SAG0214_RS116370 | -
5-Nucleotidase (dCMP) | dCMP + Water -> Deoxycytidine + hydrogenphosphate | cytosol | 3.1.3.5, 3.1.3.89 | SAG0214_RS116020 | -
Deoxycytidine Deaminase | Deoxycytidine + Water + proton -> Deoxyuridine + Ammonium | cytosol | 3.5.4.5 | (WP_000526762.1 or SAG0214_RS113440) or SAG0214_RS116730 | -
5-Nucleotidase (CMP) | CMP + Water -> Cytidine + hydrogenphosphate | cytosol | 3.1.3.5, 3.1.3.91 | SAG0214_RS116020 | -
Cytidine Deaminase | Cytidine + Water + proton -> Ammonium + Uridine | cytosol | 3.5.4.5 | (SAG0214_RS113440 or WP_000526762.1) or SAG0214_RS116730 | -
5-Nucleotidase (dTMP) | dTMP + Water -> hydrogenphosphate + Thymidine | cytosol | 3.1.3.35, 3.1.3.5, 3.1.3.89 | SAG0214_RS116020 | -

Genes: WP_000438314.1, SAG0214_RS113440, WP_000526762.1, SAG0214_RS116730, SAG0214_RS119540, WP_000049186.1, SAG0214_RS115135, WP_000905327.1, SAG0214_RS115270, SAG0214_RS116020, SAG0214_RS119290, udp, SAG0214_RS116370